One subsystem of GCA_003269275.1 (dienerlab/2026_strain_course), a genome-scale metabolic model of an organism or community that the file does not name: 15 reactions and 5 genes.

1. L-Leucine:2-oxoglutarate aminotransferase, EC 2.6.1.42
   2-Oxoglutarate + L-Leucine <-> L-Glutamate + 4MOP  (cytosol)

2. L-Valine:2-oxoglutarate aminotransferase, EC 2.6.1.42
   2-Oxoglutarate + L-Valine <-> L-Glutamate + 3-Methyl-2-oxobutanoate  (cytosol)

3. L-Isoleucine:2-oxoglutarate aminotransferase, EC 2.6.1.42
   2-Oxoglutarate + L-Isoleucine <-> L-Glutamate + 3MOP  (cytosol)

4. 2,3-Dihydroxy-3-methylbutanoate hydro-lyase, EC 4.2.1.9
   2,3-Dihydroxy-isovalerate -> H2O + 3-Methyl-2-oxobutanoate  (cytosol)
   Genes: QLTS01000001_1_388

5. (R)-2,3-Dihydroxy-3-methylbutanoate hydro-lyase, EC 4.2.1.9
   (2R)-2,3-dihydroxy-3-methylbutanoate -> H2O + 3-Methyl-2-oxobutanoate  (cytosol)
   Genes: QLTS01000001_1_388

6. pyruvate:pyruvate acetaldehydetransferase (decarboxylating), EC 2.2.1.6
   H+ + 2 Pyruvate -> CO2 + ALCTT  (cytosol)
   Genes: QLTS01000001_1_673 or QLTS01000012_1_50 or QLTS01000012_1_9

7. 2-Acetolactate pyruvate-lyase (carboxylating), EC 2.2.1.6
   ALCTT + TPP <-> Pyruvate + 2-Hydroxyethyl-ThPP  (cytosol)
   Genes: QLTS01000001_1_673 or QLTS01000012_1_50 or QLTS01000012_1_9

8. pyruvate:thiamin diphosphate acetaldehydetransferase (decarboxylating), EC 2.2.1.6
   H+ + Pyruvate + TPP -> CO2 + 2-Hydroxyethyl-ThPP  (cytosol)
   Genes: QLTS01000001_1_673 or QLTS01000012_1_50 or QLTS01000012_1_9

9. (S)-2-Aceto-2-hydroxybutanoate pyruvate-lyase (carboxylating), EC 2.2.1.6
   2-Hydroxyethyl-ThPP + 2-Oxobutyrate <-> TPP + 2-Aceto-2-hydroxybutanoate  (cytosol)
   Genes: QLTS01000001_1_673 or QLTS01000012_1_50 or QLTS01000012_1_9

10. (S)-2-Acetolactate pyruvate-lyase (carboxylating), EC 2.2.1.6
   TPP + (2S)-2-hydroxy-2-methyl-3-oxobutanoate <-> Pyruvate + 2-Hydroxyethyl-ThPP  (cytosol)
   Genes: QLTS01000001_1_673 or QLTS01000012_1_50 or QLTS01000012_1_9

11. pyruvate:2-oxobutanoate acetaldehydetransferase (decarboxylating), EC 2.2.1.6
   H+ + Pyruvate + 2-Oxobutyrate -> CO2 + 2-Aceto-2-hydroxybutanoate  (cytosol)
   Genes: QLTS01000001_1_673 or QLTS01000012_1_50 or QLTS01000012_1_9

12. ketol-acid reductoisomerase (2-Acetolactate), EC 1.1.1.86
   H+ + NADPH + 2-Aceto-2-hydroxybutanoate <-> NADP + 2,3-Dihydroxy-3-methylvalerate  (cytosol)
   Genes: QLTS01000001_1_677

13. (R)-2,3-Dihydroxy-3-methylpentanoate hydro-lyase, EC 4.2.1.9
   2,3-Dihydroxy-3-methylvalerate -> H2O + 3MOP  (cytosol)
   Genes: QLTS01000001_1_388

14. dihydroxy-acid dehydratase (2,3-dihydroxy-3-methylpentanoate), EC 4.2.1.9
   2,3-Dihydroxy-3-methylvalerate -> H2O + (R)-2-Oxo-3-methylpentanoate  (cytosol)
   Genes: QLTS01000001_1_388

15. pyruvate:pyruvate acetaldehydetransferase (decarboxylating), EC 2.2.1.6
   H+ + 2 Pyruvate -> CO2 + (2S)-2-hydroxy-2-methyl-3-oxobutanoate  (cytosol)
   Genes: QLTS01000001_1_673 or QLTS01000012_1_50 or QLTS01000012_1_9

Subsystem: L-isoleucine biosynthesis IV